# Cardiolipin Biosynthesis CL(i-12:0/a-15:0/21:0/a-21:0) (SMP0415018)

Organism: Mus musculus
Category: Metabolite Pathway / Metabolic

## Reactions among these elements
1. Dihydroxyacetone phosphate + NADH => Glycerol 3-phosphate + NAD; catalyst: Glycerol-3-phosphate dehydrogenase [NAD(+)], cytoplasmic (Gpd1)
2. Isododecanoyl-CoA + Glycerol 3-phosphate => Coenzyme A + LysoPA(i-12:0/0:0); catalyst: Glycerol-3-phosphate acyltransferase
3. LysoPA(i-12:0/0:0) + Anteisopentadecanoyl-CoA => PA(i-12:0/a-15:0) + Coenzyme A; catalyst: 1-Acyl-sn-glycerol-3-phosphate acyltransferase epsilon
4. Cytidine triphosphate + PA(i-12:0/a-15:0) => Pyrophosphate + CDP-DG(i-12:0/a-15:0); catalyst: Phosphatidate cytidylyltransferase 2
5. CDP-DG(i-12:0/a-15:0) + Glycerol 3-phosphate => PGP(i-12:0/a-15:0) + Cytidine monophosphate; catalyst: CDP-diacylglycerol--glycerol-3-phosphate 3-phosphatidyltransferase, mitochondrial

## Proteins
Glycerol-3-phosphate dehydrogenase [NAD(+)], cytoplasmic (Gpd1, P13707); Glycerol-3-phosphate dehydrogenase [NAD(+)], cytoplasmic (Gpd1, Q5DTS5); 1-Acyl-sn-glycerol-3-phosphate acyltransferase epsilon (Agpat5, Q9D1E8); 1-acyl-sn-glycerol-3-phosphate acyltransferase epsilon (Agpat5, Q8CGN6); Phosphatidate cytidylyltransferase 2 (Cds2, Q99L43); Phosphatidate cytidylyltransferase 2 (Cds2, Q6NSU1); CDP-diacylglycerol--glycerol-3-phosphate 3-phosphatidyltransferase, mitochondrial (Pgs1, Q8BHF7); CDP-diacylglycerol--glycerol-3-phosphate 3-phosphatidyltransferase, mitochondrial (Pgs1, Q8R4R7); Phosphatidylglycerophosphatase and protein-tyrosine phosphatase 1 (Ptpmt1, Q66GT5); Phosphatidylglycerophosphatase and protein-tyrosine phosphatase 1 (Ptpmt1, Q9D622); Glycerol-3-phosphate acyltransferase; Cardiolipin synthase

## Genes in the diagram
Gpam, Crls1

## Metabolites
Anteisopentadecanoyl-CoA; CDP-DG(i-12:0/a-15:0); Coenzyme A; Cytidine monophosphate; Cytidine triphosphate; Dihydroxyacetone phosphate; Glycerol 3-phosphate; Hydrogen Ion; Isododecanoyl-CoA; LysoPA(i-12:0/0:0); NAD; NADH; PA(i-12:0/a-15:0); PG(16:0/16:0); PGP(i-12:0/a-15:0); Phosphate; Pyrophosphate; Water

## Summary
Cardiolipin (CL) is an important component of the inner mitochondrial membrane where it constitutes about 20% of the total lipid composition. It is essential for the optimal function of numerous enzymes that are involved in mitochondrial energy metabolism (Wikipedia). Cardiolipin biosynthesis occurs mainly in the mitochondria, but there also exists an alternative synthesis route for CDP-diacylglycerol that takes place in the endoplasmic reticulum. This second route may supplement this pathway. All membrane-localized enzymes are coloured dark green in the image. First, dihydroxyacetone phosphate (or glycerone phosphate) from glycolysis is used by the cytosolic enzyme glycerol-3-phosphate dehydrogenase [NAD(+)] to synthesize sn-glycerol 3-phosphate. Second, the mitochondrial outer membrane enzyme glycerol-3-phosphate acyltransferase esterifies an acyl-group to the sn-1 position of sn-glycerol 3-phosphate to form 1-acyl-sn-glycerol 3-phosphate (lysophosphatidic acid or LPA). Third, the enzyme 1-acyl-sn-glycerol-3-phosphate acyltransferase converts LPA into phosphatidic acid (PA or 1,2-diacyl-sn-glycerol 3-phosphate) by esterifying an acyl-group to the sn-2 position of the glycerol backbone. PA is then transferred to the inner mitochondrial membrane to continue cardiolipin synthesis. Fourth, magnesium-dependent phosphatidate cytidylyltransferase catalyzes the conversion of PA into CDP-diacylglycerol. Fifth, CDP-diacylglycerol--glycerol-3-phosphate 3-phosphatidyltransferase synthesizes phosphatidylglycerophosphate (PGP). Sixth, phosphatidylglycerophosphatase and protein-tyrosine phosphatase dephosphorylates PGP to form phosphatidylglycerol (PG). Last, cardiolipin synthase catalyzes the synthesis of cardiolipin by transferring a phosphatidyl group from a second CDP-diacylglycerol to PG. It requires a divalent metal cation cofactor.

## References
PMID 3027100, PMID 3755721, PMID 3015943, PMID 1721057, PMID 16682971, PMID 16141072